Generated by homology with MetaCyc database (JunGeng/Microbiota-D3): L-proline biosynthesis III
Organism: Bacteroides fragilis YCH46
3 reactions and 3 genes.

1. glutamate 5-kinase;gamma-glutamyl kinase (GLUTKIN-RXN), EC 2.7.2.11
   ATP + L-glutamate -> ADP + gamma-L-glutamyl 5-phosphate  (system)
   Genes: YP_097782.1
   Rhea 14878; KEGG R00239

2. glutamate-5-semialdehyde dehydrogenase;gamma-glutamyl phosphate reductase (GLUTSEMIALDEHYDROG-RXN), EC 1.2.1.41
   gamma-L-glutamyl 5-phosphate + NADPH + H+ -> L-glutamate-5-semialdehyde + NADP+ + phosphate  (system)
   Genes: YP_097781.1
   Rhea 19543; KEGG R03313

3. pyrroline-5-carboxylate reductase;PCA reductase (PYRROLINECARBREDUCT-RXN), EC 1.5.1.2
   (S)-1-pyrroline-5-carboxylate + NADH-P-OR-NOP + 2 H+ -> NAD(P)+ + L-proline  (system)
   Genes: YP_097813.1
   Rhea 14107; KEGG R01248, R01251

Genes: YP_097781.1, YP_097782.1, YP_097813.1